agita_genomic (mishakula-group/Dechloromonas_agitata_GSM): Carbohydrates and related molecules
Organism: an organism or community that the file does not name
5 reactions and 6 genes.
The model file names no subsystems; reactions are grouped by the subsystem or pathway that their identifiers have in BiGG, VMH, KEGG or MetaCyc, so a group may be only a fragment of its pathway.

1. Imidazole acetaldehyde:NAD+ oxidoreductase (ALDD20x_1), EC 1.2.1.3, 1.1.1.70
   H2O-c0 + Imidazole acetaldehyde-c0 + NAD-c0 <-> 2 H+-c0 + 4-Imidazoleacetate-c0 + NADH-c0  (cytosol)
   Genes: NZ_KI912532_1_1338042_1336603 or NZ_KI912532_1_1972421_1970919
   KEGG R04065; MetaNetX MNXR95745

2. glyoxylate carboxy-lyase (dimerizing; tartronate-semialdehyde-forming) (GLXCBL), EC 4.1.1.47
   2 Glyoxalate-c0 + H+-c0 -> Tartronate semialdehyde-c0 + CO2-c0  (cytosol)
   Genes: NZ_KI912532_1_2337669_2335999 or NZ_KI912532_1_3446277_3444592
   KEGG R00013; MetaNetX MNXR100303

3. quercetin:oxygen 2,3-oxidoreductase (decyclizing) (Q23DO), EC 1.13.11.24
   H+-c0 + O2-c0 + Quercetin-c0 <-> 2-Protocatechoylphloroglucinolcarboxylate-c0 + CO-c0  (cytosol)
   Genes: NZ_KI912532_1_326533_325841
   KEGG R02156; MetaNetX MNXR103391

4. aldehyde dehydrogenase [NAD(P)+] (ALDD10), EC 1.2.1.5
   Decanal-c0 + H2O-c0 + NAD-c0 <-> Decanoate-c0 + 2 H+-c0 + NADH-c0  (cytosol)
   Genes: NZ_KI912532_1_1338042_1336594 or NZ_KI912532_1_1972421_1970919
   MetaNetX MNXR120268

5. 1-octanal dehydrogenase (NAD+) (ALDD8), EC 1.2.1.3, 1.1.1.70
   H2O-c0 + NAD-c0 + octanal-c0 <-> 2 H+-c0 + NADH-c0 + octanoate-c0  (cytosol)
   Genes: NZ_KI912532_1_1338042_1336603 or NZ_KI912532_1_1972421_1970919
   MetaNetX MNXR95760